One subsystem of EMBL GEMs Mycoplasma conjunctivae HRC 581T, a genome-scale metabolic model of Mycoplasma conjunctivae HRC 581T: 3 reactions.
The model file names no subsystems; reactions are grouped by the subsystem or pathway that their identifiers have in BiGG, VMH, KEGG or MetaCyc, so a group may be only a fragment of its pathway.

1. 3-deoxy-D-arabino-heptulosonate 7-phosphate synthetase, EC 2.5.1.54
   D-Erythrose 4-phosphate + H2O + Phosphoenolpyruvate => 2-Dehydro-3-deoxy-D-arabino-heptonate 7-phosphate + Phosphate  (cytosol)

2. 3-dehydroquinate synthase, EC 4.2.3.4
   2-Dehydro-3-deoxy-D-arabino-heptonate 7-phosphate => 3-Dehydroquinate + Phosphate  (cytosol)

3. Quinate dehydrogenase, EC 1.1.1.282
   NAD+ + Quinate <=> 3-Dehydroquinate + 2 H+ + NADH  (cytosol)

Subsystem: Tyrosine, Tryptophan, and Phenylalanine Metabolism